A KEGG organism pathway
Organism: Bacillus thuringiensis HD-771 (Prokaryotes > Bacteria > Bacilli > Bacillus)
Projected from a reference pathway through KEGG orthologs, so not all of it need apply to this organism.

## Interactions and regulation (reference wiring, genes placed by orthology)
  Key: -> activation, -| inhibition, => induced expression, =| repressed expression, --- binding, -+- dissociation, ..> indirect effect, -/- lost interaction, ... state change.
  BTG_25620 [iscS]/BTG_26920 [iscS]/BTG_27085 [iscS] -> BTG_12860 [TST]
  BTG_25620 [iscS]/BTG_26920 [iscS]/BTG_27085 [iscS] -> BTG_17295 [tusA]
  BTG_09250 [moaD] --- BTG_01545 [moeB] group (BTG_01545 [moeB], BTG_09265 [moeB], BTG_16670 [moeB], BTG_25230 [moeB])
  BTG_09250 [moaD] -> BTG_01555 [MOCS2B]/BTG_09255 [MOCS2B]/BTG_25250 [MOCS2B]
  BTG_25620 [iscS]/BTG_26920 [iscS]/BTG_27085 [iscS] -> BTG_01545 [moeB] group
  BTG_25620 [iscS]/BTG_26920 [iscS]/BTG_27085 [iscS] -> BTG_25625 [thiI]
  BTG_25625 [thiI] --- BTG_17470 [thiF]
  BTG_17480 [thiS] -> BTG_17470 [thiF]

## Genes
  mnmA (BTG_27090): tRNA-specific 2-thiouridylase MnmA [K00566; EC 2.8.1.13]
  BTG_12860: rhodanese-like domain-containing protein [K01011; EC 2.8.1.1, 2.8.1.2]
  BTG_17470: thiamine/molybdopterin biosynthesis ThiF/MoeB-like protein [K03148; EC 2.7.7.73]
  BTG_25625: thiamine biosynthesis protein ThiI [K03151; EC 2.8.1.4]
  BTG_17480: sulfur carrier protein [K03154]
  BTG_01555: molybdopterin converting factor subunit 2 [K03635; EC 2.8.1.12]
  BTG_09255: molybdopterin converting factor subunit 2 [K03635; EC 2.8.1.12]
  BTG_25250: molybdopterin converting factor subunit 2 [K03635; EC 2.8.1.12]
  BTG_09250: molybdopterin converting factor subunit 1 [K03636]
  moaC (BTG_25235): molybdenum cofactor biosynthesis protein MoaC [K03637; EC 4.6.1.17]
  BTG_25060: molybdenum cofactor biosynthesis protein B [K03638; EC 2.7.7.75]
  BTG_01535: molybdenum cofactor biosynthesis protein A [K03639; EC 4.1.99.22]
  BTG_09270: molybdenum cofactor biosynthesis protein A [K03639; EC 4.1.99.22]
  BTG_25225: molybdenum cofactor biosynthesis protein A [K03639; EC 4.1.99.22]
  BTG_17295: tRNA 2-thiouridine synthesizing protein A [K04085; EC 2.8.1.-]
  BTG_25620: class V aminotransferase [K04487; EC 2.8.1.7]
  BTG_26920: cysteine desulfurase [K04487; EC 2.8.1.7]
  BTG_27085: class V aminotransferase [K04487; EC 2.8.1.7]
  BTG_01545: thiamine/molybdopterin biosynthesis MoeB-like protein [K21029; EC 2.7.7.80]
  BTG_09265: thiamine/molybdopterin biosynthesis MoeB-like protein [K21029; EC 2.7.7.80]
  BTG_16670: HesA/MoeB/ThiF family protein [K21029; EC 2.7.7.80]
  BTG_25230: thiamine/molybdopterin biosynthesis MoeB-like protein [K21029; EC 2.7.7.80]

Name of this pathway: Sulfur relay system - Bacillus thuringiensis HD-771
KEGG pathway bti04122
Class: Genetic Information Processing > Folding, sorting and degradation
